AGORA2 Staphylococcus aureus M1063: Alanine and aspartate metabolism
Organism: Staphylococcus aureus M1063
8 reactions and 8 genes.

- L-alanine + H2O + NAD+ -> H+ + NADH + Ammonium + Pyruvate in the cytosol. L-alanine dehydrogenase (EC 1.4.1.1), encoded by 1158463.3.2193.peg or 1158463.3.2508.peg.
- L-alanine <-> D-alanine in the cytosol. Alanine Racemase (EC 5.1.1.1), encoded by 1158463.3.103.peg.
- 2 D-alanine + ATP -> ADP + D-Alanyl-D-alanine + H+ + phosphate in the cytosol. D-alanine--D-alanine ligase (EC 6.3.2.4), no gene assigned.
- N(omega)-(L-Arginino)succinate <-> L-arginine + Fumarate in the cytosol. Argininosuccinate Lyase (EC 4.3.2.1), encoded by 1158463.3.1647_26.peg or 1158463.3.2712_25.peg.
- L-aspartate + ATP + L-citrulline -> AMP + N(omega)-(L-Arginino)succinate + H+ + Diphosphate in the cytosol. Argininosuccinate Synthase (EC 6.3.4.5), encoded by 1158463.3.1648_23.peg.
- L-aspartate + ATP + L-glutamine + H2O -> AMP + L-asparagine + L-glutamate + H+ + Diphosphate in the cytosol. Asparagine Synthase (Glutamine-Hydrolysing) (EC 6.3.5.4), no gene assigned.
- L-asparagine + H2O -> L-aspartate + Ammonium in the cytosol. L-Asparagine Amidohydrolase / Cyanoamino Acid Metabolism / Nitrogen Metabolism Ec:3.5.1.1 Ec:3.5.1.38, encoded by 1158463.3.2231_15.peg.
- 2-Oxoglutarate + L-aspartate <-> L-glutamate + Oxaloacetate in the cytosol. Aspartate Transaminase (EC 2.6.1.1), encoded by 1158463.3.2741.peg.